Riboflavin metabolism in an organism or community that the file does not name
Subsystem of Pseudomonas_E_iridis_S37_bc32__testmultiplegenomes_RAST_fbamodel_SEED_model (TheMEMOLab/SalmonMicrobialGenomeAtlas_SMGA), a genome-scale metabolic model of an organism or community that the file does not name. It holds 9 reactions and 7 genes.
The model file names no subsystems; reactions are grouped by the subsystem or pathway that their identifiers have in BiGG, VMH, KEGG or MetaCyc, so a group may be only a fragment of its pathway.

reaction | equation | compartment | EC | gene rule | PMID
rxn05040_c0: D ribulose 5 phosphate formate lyase L 3 4 dihydroxybutan 2 one 4 phosphate forming | D-Ribulose5-phosphate => Formate + H+ + 3-4-dihydroxy-2-butanone4-phosphate | cytosol_0 | 4.1.99.12 | Pseudomonas_E_iridis_S37_bc32__testmultiplegenomes.RAST.CDS.5709 or Pseudomonas_E_iridis_S37_bc32__testmultiplegenomes.RAST.CDS.1667 | -
rxn03080_c0: 5 amino 6 D ribitylaminouracil butanedionetransferase | 4--1-D-Ribitylamino-5-aminouracil + 3-4-dihydroxy-2-butanone4-phosphate => 2 H2O + Phosphate + H+ + 6-7-Dimethyl-8--1-D-ribityllumazine | cytosol_0 | 2.5.1.78 | Pseudomonas_E_iridis_S37_bc32__testmultiplegenomes.RAST.CDS.5710 | -
rxn00048_c0: 6 7 Dimethyl 8 1 D ribityllumazine 6 7 dimethyl 8 1 D ribityllumazine 2 3 butanediyltransferase | H+ + 2 6-7-Dimethyl-8--1-D-ribityllumazine => Riboflavin + 4--1-D-Ribitylamino-5-aminouracil | cytosol_0 | 2.5.1.9 | Pseudomonas_E_iridis_S37_bc32__testmultiplegenomes.RAST.CDS.5708 | -
rxn00392_c0: ATP:riboflavin 5'-phosphotransferase | ATP + Riboflavin <=> ADP + FMN + H+ | cytosol_0 | 2.7.1.26 | Pseudomonas_E_iridis_S37_bc32__testmultiplegenomes.RAST.CDS.69 | -
rxn00122_c0: ATP:FMN adenylyltransferase | ATP + FMN => PPi + FAD | cytosol_0 | 2.7.7.2 | Pseudomonas_E_iridis_S37_bc32__testmultiplegenomes.RAST.CDS.69 | -
rxn00300_c0: GTP 7 8 8 9 dihydrolase diphosphate forming | 3 H2O + GTP => PPi + Formate + 3 H+ + 2,5-Diamino-6-(5'-phosphoribosylamino)-4-pyrimidineone | cytosol_0 | 3.5.4.25 | Pseudomonas_E_iridis_S37_bc32__testmultiplegenomes.RAST.CDS.5709 or Pseudomonas_E_iridis_S37_bc32__testmultiplegenomes.RAST.CDS.1667 or Pseudomonas_E_iridis_S37_bc32__testmultiplegenomes.RAST.CDS.5715 | -
rxn02475_c0: 2 5 Diamino 6 hydroxy 4 5 phosphoribosylamino pyrimidine 2 aminohydrolase | H2O + H+ + 2,5-Diamino-6-(5'-phosphoribosylamino)-4-pyrimidineone => NH3 + 5-Amino-6--5-phosphoribosylaminouracil | cytosol_0 | 3.5.4.26 | Pseudomonas_E_iridis_S37_bc32__testmultiplegenomes.RAST.CDS.5707 | -
rxn02474_c0: 5-amino-6-(5-phosphoribitylamino)uracil:NADP+ 1'-oxidoreductase | NADP + 5-Amino-6--5-phosphoribitylaminouracil <=> NADPH + H+ + 5-Amino-6--5-phosphoribosylaminouracil | cytosol_0 | 1.1.1.193 | Pseudomonas_E_iridis_S37_bc32__testmultiplegenomes.RAST.CDS.5707 | -
rxn10506_c0: 2,5-diamino-6-ribitylamino-4(3H)-pyrimidinone 5'-phosphate deaminase | H2O + H+ + 2,5-diamino-6-ribitylamino-4(3H)-pyrimidinone 5'-phosphate => NH3 + 5-Amino-6--5-phosphoribitylaminouracil | cytosol_0 | 3.5.4.- | Pseudomonas_E_iridis_S37_bc32__testmultiplegenomes.RAST.CDS.5707 | -